Pathway: Carbon metabolism - Streptomyces broussonetiae
KEGG pathway sbro01200
Organism: Streptomyces broussonetiae (Prokaryotes > Bacteria > Actinomycetota > Streptomyces)
Derived from the reference map by orthology, which does not show that the pathway is active here.
Only part of this genome's gene assignments is listed here.
Class: Pathway map

Carbon metabolism is the most basic aspect of life. This map presents an overall view of central carbon metabolism, where the number of carbons is shown for each compound denoted by a circle, excluding a cofactor (CoA, CoM, THF, or THMPT) that is replaced by an asterisk. The map contains carbon utilization pathways of glycolysis (map00010), pentose phosphate pathway (map00030), and citrate cycle (map00020), and six known carbon fixation pathways (map00710 and map00720) as well as some pathways of methane metabolism (map00680). The six carbon fixation pathways are: (1) reductive pentose phosphate cycle (Calvin cycle) in plants and cyanobacteria that perform oxygenic photosynthesis, (2) reductive citrate cycle in photosynthetic green sulfur bacteria and some chemolithoautotrophs, (3) 3-hydroxypropionate bi-cycle in photosynthetic green nonsulfur bacteria, two variants of 4-hydroxybutyrate pathways in Crenarchaeota called (4) hydroxypropionate-hydroxybutyrate cycle and (5) dicarboxylate-hydroxybutyrate cycle, and (6) reductive acetyl-CoA pathway in methanogenic bacteria.

## Glycolysis (Embden-Meyerhof pathway), glucose => pyruvate (module M00001, complete in this genome)
1) alpha-D-Glucose => alpha-D-Glucose 6-phosphate. ATP + alpha-D-Glucose <=> ADP + alpha-D-Glucose 6-phosphate (R01786, EC 2.7.1.2). Catalysed by glucokinase: GQF42_07035, GQF42_13625, GQF42_20970, GQF42_33675. Alternatively: Polyphosphate + alpha-D-Glucose <=> Polyphosphate + alpha-D-Glucose 6-phosphate (R02189, EC 2.7.1.63). Catalysed by polyphosphate glucokinase: GQF42_27745.
2) alpha-D-Glucose 6-phosphate <=> D-Fructose 6-phosphate. Reaction R13199.
3) D-Fructose 6-phosphate => D-Fructose 1,6-bisphosphate. ATP + D-Fructose 6-phosphate <=> ADP + D-Fructose 1,6-bisphosphate (R00756, EC 2.7.1.11). Catalysed by ATP-dependent phosphofructokinase / diphosphate-dependent phosphofructokinase: GQF42_08520, GQF42_13580, GQF42_29660.
4) D-Fructose 1,6-bisphosphate <=> Glycerone phosphate + D-Glyceraldehyde 3-phosphate (R01068, EC 4.1.2.13). Catalysed by fructose-bisphosphate aldolase, class II: GQF42_06935.
5) Glycerone phosphate <=> D-Glyceraldehyde 3-phosphate. Reaction R01015.
6) D-Glyceraldehyde 3-phosphate <=> 3-Phospho-D-glyceroyl phosphate. D-Glyceraldehyde 3-phosphate + Orthophosphate + NAD+ <=> 3-Phospho-D-glyceroyl phosphate + NADH + H+ (R01061, EC 1.2.1.12). Catalysed by glyceraldehyde 3-phosphate dehydrogenase (phosphorylating): gap (GQF42_12585), gap (GQF42_40785).
7) 3-Phospho-D-glyceroyl phosphate <=> 3-Phospho-D-glycerate. ATP + 3-Phospho-D-glycerate <=> ADP + 3-Phospho-D-glyceroyl phosphate (R01512, EC 2.7.2.3). Catalysed by phosphoglycerate kinase: pgk (GQF42_12580).
8) 3-Phospho-D-glycerate <=> 2-Phospho-D-glycerate. 2-Phospho-D-glycerate <=> 3-Phospho-D-glycerate (R01518, EC 5.4.2.11). Catalysed by 2,3-bisphosphoglycerate-dependent phosphoglycerate mutase: GQF42_21200.
9) 2-Phospho-D-glycerate <=> Phosphoenolpyruvate. Reaction R00658.
10) Phosphoenolpyruvate => Pyruvate. ATP + Pyruvate <=> ADP + Phosphoenolpyruvate (R00200, EC 2.7.1.40). Catalysed by pyruvate kinase: pyk (GQF42_12980), pyk (GQF42_29645).

## Pentose phosphate pathway, non-oxidative phase, fructose-6P => ribose-5P (module M00007, complete in this genome)
1) D-Fructose 6-phosphate + D-Glyceraldehyde 3-phosphate <=> D-Erythrose 4-phosphate + D-Xylulose 5-phosphate (R01067, EC 2.2.1.1). Catalysed by transketolase: GQF42_37770.
2) D-Erythrose 4-phosphate + D-Fructose 6-phosphate <=> Sedoheptulose 7-phosphate + D-Glyceraldehyde 3-phosphate. Sedoheptulose 7-phosphate + D-Glyceraldehyde 3-phosphate <=> D-Erythrose 4-phosphate + D-Fructose 6-phosphate (R08575, EC 2.2.1.2). Catalysed by transaldolase: tal (GQF42_12495), tal (GQF42_37200).
3) Sedoheptulose 7-phosphate + D-Glyceraldehyde 3-phosphate <=> D-Ribose 5-phosphate + D-Xylulose 5-phosphate (R01641, EC 2.2.1.1). Catalysed by transketolase: GQF42_37770.
4) D-Xylulose 5-phosphate <=> D-Ribulose 5-phosphate. D-Ribulose 5-phosphate <=> D-Xylulose 5-phosphate (R01529, EC 5.1.3.1). Catalysed by ribulose-phosphate 3-epimerase: rpe (GQF42_09940).
5) D-Ribulose 5-phosphate <=> D-Ribose 5-phosphate. Reaction R01056.

## Glycine cleavage system (module M00621, complete in this genome)
1) Glycine + Lipoylprotein <=> [Protein]-S8-aminomethyldihydrolipoyllysine + CO2 (R03425, EC 1.4.4.2). Catalysed by glycine cleavage system P protein (glycine dehydrogenase): gcvP (GQF42_09415).
2) [Protein]-S8-aminomethyldihydrolipoyllysine + Tetrahydrofolate <=> Dihydrolipoylprotein + 5,10-Methylenetetrahydrofolate + Ammonia (R04125, EC 2.1.2.10). Catalysed by glycine cleavage system T protein (aminomethyltransferase): gcvT (GQF42_29950).
3) Dihydrolipoylprotein => Lipoylprotein. Dihydrolipoylprotein + NAD+ <=> Lipoylprotein + NADH + H+ (R03815, EC 1.8.1.4). Catalysed by dihydrolipoyl dehydrogenase: lpdA (GQF42_13900), lpdA (GQF42_41665).
4) From the substrate of step 2: Glycine + Tetrahydrofolate => Ammonia + 5,10-Methylenetetrahydrofolate. Glycine + Tetrahydrofolate + NAD+ <=> 5,10-Methylenetetrahydrofolate + Ammonia + CO2 + NADH + H+ (R01221, EC 1.4.1.27). Catalysed by glycine cleavage system P protein (glycine dehydrogenase): gcvP; dihydrolipoyl dehydrogenase: lpdA; glycine cleavage system T protein (aminomethyltransferase): gcvT; glycine cleavage system H protein: gcvH (GQF42_29945).

## Citrate cycle, first carbon oxidation, oxaloacetate => 2-oxoglutarate (module M00010, complete in this genome)
1) Oxaloacetate + Acetyl-CoA <=> Citrate. Citrate + CoA <=> Acetyl-CoA + H2O + Oxaloacetate (R00351, EC 2.3.3.1). Catalysed by citrate synthase: GQF42_20610.
2) Citrate => Isocitrate. Citrate <=> cis-Aconitate + H2O (R01325, EC 4.2.1.3). Catalysed by aconitate hydratase A / 2-methylisocitrate dehydratase: acnA (GQF42_32495). Then: Isocitrate <=> cis-Aconitate + H2O (R01900, EC 4.2.1.3). Catalysed by aconitate hydratase A / 2-methylisocitrate dehydratase: acnA. Alternatively: Citrate <=> Isocitrate (R01324, EC 4.2.1.3). Catalysed by aconitate hydratase A / 2-methylisocitrate dehydratase: acnA.
3) Isocitrate => 2-Oxoglutarate. Reaction R01899 then R00268 or R00267 or R00709.

## Reductive pentose phosphate cycle (Calvin cycle) (module M00165, partly present)
1) CO2 + D-Ribulose 1,5-bisphosphate => 3-Phospho-D-glycerate. Reaction R00024.
2) 3-Phospho-D-glycerate <=> 3-Phospho-D-glyceroyl phosphate. Reaction R01512 (pgk), as in step 7 of module M00001.
3) 3-Phospho-D-glyceroyl phosphate <=> D-Glyceraldehyde 3-phosphate. Reaction R01061 (gap), as in step 6 of module M00001.
4) D-Glyceraldehyde 3-phosphate <=> Glycerone phosphate. Reaction R01015.
5) D-Glyceraldehyde 3-phosphate + Glycerone phosphate <=> D-Fructose 1,6-bisphosphate. Reaction R01068 (GQF42_06935), as in step 4 of module M00001.
6) D-Fructose 1,6-bisphosphate => D-Fructose 6-phosphate. D-Fructose 1,6-bisphosphate + H2O <=> D-Fructose 6-phosphate + Orthophosphate (R00762, EC 3.1.3.11). Catalysed by fructose-1,6-bisphosphatase II: glpX (GQF42_27710).
7) D-Fructose 6-phosphate + D-Glyceraldehyde 3-phosphate <=> D-Erythrose 4-phosphate + D-Xylulose 5-phosphate. Reaction R01067 (GQF42_37770), as in step 1 of module M00007.
8) D-Erythrose 4-phosphate + Glycerone phosphate => Sedoheptulose 1,7-bisphosphate. Sedoheptulose 1,7-bisphosphate <=> Glycerone phosphate + D-Erythrose 4-phosphate (R01829, EC 4.1.2.13). Catalysed by fructose-bisphosphate aldolase, class II: GQF42_06935.
9) From the product of step 7: D-Erythrose 4-phosphate + D-Fructose 6-phosphate <=> Sedoheptulose 7-phosphate + D-Glyceraldehyde 3-phosphate. Reaction R08575 (tal), as in step 2 of module M00007.
10) From the product of step 8: Sedoheptulose 1,7-bisphosphate => Sedoheptulose 7-phosphate. Reaction R01845.
11) Sedoheptulose 7-phosphate + D-Glyceraldehyde 3-phosphate <=> D-Ribose 5-phosphate + D-Xylulose 5-phosphate. Reaction R01641 (GQF42_37770), as in step 3 of module M00007.
12) D-Ribose 5-phosphate <=> D-Ribulose 5-phosphate. Reaction R01056.
13) From the product of step 11: D-Xylulose 5-phosphate <=> D-Ribulose 5-phosphate. Reaction R01529 (rpe), as in step 4 of module M00007.
14) D-Ribulose 5-phosphate => D-Ribulose 1,5-bisphosphate. Reaction R01523.

## Pentose phosphate pathway (Pentose phosphate cycle) (module M00004, partly present)
1) beta-D-Glucose 6-phosphate => D-Glucono-1,5-lactone 6-phosphate. Reaction R02736 or R10907.
2) D-Glucono-1,5-lactone 6-phosphate => 6-Phospho-D-gluconate. D-Glucono-1,5-lactone 6-phosphate + H2O <=> 6-Phospho-D-gluconate (R02035, EC 3.1.1.31). Catalysed by 6-phosphogluconolactonase: pgl (GQF42_12510).
3) 6-Phospho-D-gluconate => D-Ribulose 5-phosphate. 6-Phospho-D-gluconate + NADP+ <=> D-Ribulose 5-phosphate + CO2 + NADPH + H+ (R01528, EC 1.1.1.44). Catalysed by 6-phosphogluconate dehydrogenase: gnd (GQF42_22885), gnd (GQF42_37180), gndA (GQF42_38480). Alternatively: 6-Phospho-D-gluconate + NAD+ <=> D-Ribulose 5-phosphate + CO2 + NADH + H+ (R10221, EC 1.1.1.343). Catalysed by 6-phosphogluconate dehydrogenase: gnd, gndA.
4) D-Ribulose 5-phosphate <=> D-Xylulose 5-phosphate. Reaction R01529 (rpe), as in step 4 of module M00007.
5) From the product of step 3: D-Ribulose 5-phosphate <=> D-Ribose 5-phosphate. Reaction R01056.
6) D-Ribose 5-phosphate + D-Xylulose 5-phosphate <=> Sedoheptulose 7-phosphate + D-Glyceraldehyde 3-phosphate. Reaction R01641 (GQF42_37770), as in step 3 of module M00007.
7) Sedoheptulose 7-phosphate + D-Glyceraldehyde 3-phosphate <=> D-Erythrose 4-phosphate + D-Fructose 6-phosphate. Reaction R08575 (tal), as in step 2 of module M00007.
8) D-Erythrose 4-phosphate + D-Xylulose 5-phosphate <=> D-Fructose 6-phosphate + D-Glyceraldehyde 3-phosphate. Reaction R01067 (GQF42_37770), as in step 1 of module M00007.
9) D-Fructose 6-phosphate <=> alpha-D-Glucose 6-phosphate. Reaction R13199.
10) alpha-D-Glucose 6-phosphate => beta-D-Glucose 6-phosphate. Reaction R02739.

## Semi-phosphorylative Entner-Doudoroff pathway, gluconate => glycerate-3P (module M00308, partly present)
1) D-Gluconic acid => 2-Dehydro-3-deoxy-D-gluconate. Reaction R01538.
2) 2-Dehydro-3-deoxy-D-gluconate => 2-Dehydro-3-deoxy-6-phospho-D-gluconate. ATP + 2-Dehydro-3-deoxy-D-gluconate <=> ADP + 2-Dehydro-3-deoxy-6-phospho-D-gluconate (R01541, EC 2.7.1.45). Catalysed by 2-dehydro-3-deoxygluconokinase: GQF42_27480.
3) 2-Dehydro-3-deoxy-6-phospho-D-gluconate <=> D-Glyceraldehyde 3-phosphate + Pyruvate (R05605, EC 4.1.2.14). Catalysed by 2-dehydro-3-deoxyphosphogluconate aldolase / (4S)-4-hydroxy-2-oxoglutarate aldolase: eda (GQF42_14480), eda (GQF42_36385), eda (GQF42_41740).
4) D-Glyceraldehyde 3-phosphate <=> 3-Phospho-D-glyceroyl phosphate. Reaction R01061 (gap), as in step 6 of module M00001.
5) 3-Phospho-D-glyceroyl phosphate <=> 3-Phospho-D-glycerate. Reaction R01512 (pgk), as in step 7 of module M00001.

## Propanoyl-CoA metabolism, propanoyl-CoA => succinyl-CoA (module M00741, partly present)
1) Propanoyl-CoA => (S)-Methylmalonyl-CoA. ATP + Propanoyl-CoA + HCO3- <=> ADP + Orthophosphate + (S)-Methylmalonyl-CoA (R01859, EC 6.4.1.3). Catalysed by acetyl-CoA/propionyl-CoA/long-chain acyl-CoA carboxylase, biotin carboxylase, biotin carboxyl carrier protein: GQF42_27155; propionyl-CoA/long-chain acyl-CoA carboxylase carboxyl transferase subunit: GQF42_27175; acyl-CoA carboxylase epsilon subunit: GQF42_27170.
2) (S)-Methylmalonyl-CoA => (R)-Methylmalonyl-CoA. (R)-Methylmalonyl-CoA <=> (S)-Methylmalonyl-CoA (R02765, EC 5.1.99.1). Catalysed by methylmalonyl-CoA/ethylmalonyl-CoA epimerase: mce (GQF42_29545).
3) (R)-Methylmalonyl-CoA => Succinyl-CoA. Reaction R00833.

## Further reactions
* Acetyl-CoA => Malonyl-CoA. ATP + Acetyl-CoA + HCO3- <=> ADP + Orthophosphate + Malonyl-CoA (R00742, EC 6.4.1.2). Catalysed by acetyl-CoA/propionyl-CoA/long-chain acyl-CoA carboxylase, biotin carboxylase, biotin carboxyl carrier protein: GQF42_27155.
* 3-Hydroxypropionyl-CoA => Propenoyl-CoA. 3-Hydroxypropionyl-CoA <=> Propenoyl-CoA + H2O (R03045, EC 4.2.1.17). Catalysed by 3-hydroxyacyl-CoA dehydrogenase / enoyl-CoA hydratase / 3-hydroxybutyryl-CoA epimerase: GQF42_37475.
* Succinate <=> Fumarate. Quinone + Succinate <=> Hydroquinone + Fumarate (R02164, EC 1.3.5.1). Catalysed by succinate dehydrogenase flavoprotein subunit: sdhA (GQF42_38785); succinate dehydrogenase iron-sulfur subunit: sdhB (GQF42_26835); succinate dehydrogenase cytochrome b subunit: sdhC (GQF42_26850), GQF42_38780.
* Crotonoyl-CoA <=> (S)-3-Hydroxybutanoyl-CoA. (S)-3-Hydroxybutanoyl-CoA <=> Crotonoyl-CoA + H2O (R03026, EC 4.2.1.17). Catalysed by 3-hydroxyacyl-CoA dehydrogenase / enoyl-CoA hydratase / 3-hydroxybutyryl-CoA epimerase: GQF42_37475.
* (S)-3-Hydroxybutanoyl-CoA <=> Acetoacetyl-CoA. (S)-3-Hydroxybutanoyl-CoA + NAD+ <=> Acetoacetyl-CoA + NADH + H+ (R01975, EC 1.1.1.35). Catalysed by 3-hydroxyacyl-CoA dehydrogenase / enoyl-CoA hydratase / 3-hydroxybutyryl-CoA epimerase: GQF42_37475.
* Acetoacetyl-CoA <=> Acetyl-CoA. 2 Acetyl-CoA <=> CoA + Acetoacetyl-CoA (R00238, EC 2.3.1.16, 2.3.1.9). Catalysed by acetyl-CoA C-acetyltransferase: GQF42_06195, GQF42_08025, GQF42_13060, GQF42_14685, GQF42_19120, GQF42_29550, GQF42_37470.
* Acetyl-CoA <=> Pyruvate. 2 Reduced ferredoxin + Acetyl-CoA + CO2 + 2 H+ <=> 2 Oxidized ferredoxin + Pyruvate + CoA (R01196, EC 1.2.7.11). Catalysed by 2-oxoglutarate/2-oxoacid ferredoxin oxidoreductase subunit beta: GQF42_25715.
* Phosphoenolpyruvate => Oxaloacetate. Orthophosphate + Oxaloacetate <=> H2O + Phosphoenolpyruvate + CO2 (R00345, EC 4.1.1.31). Catalysed by phosphoenolpyruvate carboxylase: GQF42_19395.
* Succinate <=> Succinyl-CoA. ATP + Succinate + CoA <=> ADP + Orthophosphate + Succinyl-CoA (R00405, EC 6.2.1.5). Catalysed by succinyl-CoA synthetase alpha subunit: sucD (GQF42_26630); succinyl-CoA synthetase beta subunit: sucC (GQF42_26625).
* (2S)-Ethylmalonyl-CoA <=> (2R)-Ethylmalonyl-CoA (R09979, EC 5.1.99.1). Catalysed by methylmalonyl-CoA/ethylmalonyl-CoA epimerase: mce.
* Succinyl-CoA <=> 2-Oxoglutarate. 2 Reduced ferredoxin + Succinyl-CoA + CO2 + 2 H+ <=> 2 Oxidized ferredoxin + 2-Oxoglutarate + CoA (R01197, EC 1.2.7.11, 1.2.7.3). Catalysed by 2-oxoglutarate/2-oxoacid ferredoxin oxidoreductase subunit beta: GQF42_25715.
* Hydrogen peroxide => Oxygen. 2 Hydrogen peroxide <=> Oxygen + 2 H2O (R00009, EC 1.11.1.6). Catalysed by catalase: GQF42_43205.
* Glycine => L-Serine. 5,10-Methylenetetrahydrofolate + Glycine + H2O <=> Tetrahydrofolate + L-Serine (R00945, EC 2.1.2.1). Catalysed by glycine hydroxymethyltransferase: GQF42_41655.
* (S)-Malate <=> Pyruvate. (S)-Malate + NAD+ <=> Pyruvate + CO2 + NADH + H+ (R00214, EC 1.1.1.38). Catalysed by malate dehydrogenase (oxaloacetate-decarboxylating): maeA (GQF42_20660).
* 3-Oxopropanoate => Acetyl-CoA. 3-Oxopropanoate + CoA + NAD+ <=> Acetyl-CoA + CO2 + NADH + H+ (R00705, EC 1.2.1.18, 1.2.1.27). Catalysed by malonate-semialdehyde dehydrogenase (acetylating) / methylmalonate-semialdehyde dehydrogenase: mmsA (GQF42_17275).
* 3-Oxopropanoate => Acetyl-CoA. 3-Oxopropanoate + CoA + NADP+ <=> Acetyl-CoA + CO2 + NADPH + H+ (R00706, EC 1.2.1.18). Catalysed by malonate-semialdehyde dehydrogenase (acetylating) / methylmalonate-semialdehyde dehydrogenase: mmsA.
* 3-Phosphonooxypyruvate => O-Phospho-L-serine. O-Phospho-L-serine + 2-Oxoglutarate <=> 3-Phosphonooxypyruvate + L-Glutamate (R04173, EC 2.6.1.52). Catalysed by phosphoserine aminotransferase: serC (GQF42_20680).
* O-Acetyl-L-serine + Hydrogen sulfide => L-Cysteine. O-Acetyl-L-serine + Hydrogen sulfide <=> L-Cysteine + Acetate (R00897, EC 2.5.1.47). Catalysed by cysteine synthase: GQF42_06850.
* 2-Oxoglutarate <=> L-Glutamate. L-Glutamate + NADP+ + H2O <=> 2-Oxoglutarate + Ammonia + NADPH + H+ (R00248, EC 1.4.1.3). Catalysed by glutamate dehydrogenase (NAD(P)+): GQF42_37695.
* L-Glutamate => L-threo-3-Methylaspartate. L-threo-3-Methylaspartate <=> L-Glutamate (R00262, EC 5.4.99.1). Catalysed by methylaspartate mutase sigma subunit: GQF42_08740.
* (Z)-But-2-ene-1,2,3-tricarboxylate <=> (2S,3R)-3-Hydroxybutane-1,2,3-tricarboxylate. (2S,3R)-3-Hydroxybutane-1,2,3-tricarboxylate <=> (Z)-But-2-ene-1,2,3-tricarboxylate + H2O (R04425, EC 4.2.1.99). Catalysed by aconitate hydratase A / 2-methylisocitrate dehydratase: acnA.
* Pyruvate => Acetyl-CoA. Pyruvate + CoA + NAD+ <=> Acetyl-CoA + CO2 + NADH + H+ (R00209, EC 1.2.1.104). Catalysed by pyruvate dehydrogenase E1 component: aceE (GQF42_13915), aceE (GQF42_14875); dihydrolipoyl dehydrogenase: lpdA; pyruvate dehydrogenase E2 component (dihydrolipoyllysine-residue acetyltransferase): sucB (GQF42_13905).
* Crotonoyl-CoA => Butanoyl-CoA. Butanoyl-CoA + NADP+ <=> Crotonoyl-CoA + NADPH + H+ (R09738, EC 1.3.1.86). Catalysed by crotonyl-CoA reductase: ccrA (GQF42_34505).
* (S)-3-Hydroxybutanoyl-CoA <=> Acetoacetyl-CoA. (S)-3-Hydroxybutanoyl-CoA + NADP+ <=> Acetoacetyl-CoA + NADPH + H+ (R01976, EC 1.1.1.157). Catalysed by 3-hydroxybutyryl-CoA dehydrogenase: GQF42_10610, GQF42_23160, GQF42_29480, GQF42_34515, GQF42_35700, GQF42_36790.
* 2-Oxoglutarate => Succinyl-CoA. 2-Oxoglutarate + CoA + NAD+ <=> Succinyl-CoA + CO2 + NADH + H+ (R08549, EC 1.2.1.105). Catalysed by dihydrolipoyl dehydrogenase: lpdA.
* L-Serine => Ammonia + Pyruvate. L-Serine <=> Pyruvate + Ammonia (R00220, EC 4.3.1.19). Catalysed by threonine dehydratase: GQF42_03515, GQF42_05815, GQF42_27330.
* Formate => CO2. Formate + NAD+ <=> H+ + CO2 + NADH (R00519, EC 1.17.1.9). Catalysed by formate dehydrogenase subunit gamma: GQF42_11125.
* Formaldehyde => Formate. S-(Hydroxymethyl)glutathione + NAD+ <=> S-Formylglutathione + NADH + H+ (R06983, EC 1.1.1.284). Catalysed by S-(hydroxymethyl)glutathione dehydrogenase / alcohol dehydrogenase: GQF42_11260, GQF42_14510.
* Formaldehyde => 5,10-Methylenetetrahydromethanopterin. 5,6,7,8-Tetrahydromethanopterin + Formaldehyde <=> 5,10-Methylenetetrahydromethanopterin + H2O (R08058, EC 4.2.1.147). Catalysed by 5,6,7,8-tetrahydromethanopterin hydro-lyase: fae (GQF42_39910).

## Modules complete in this genome
* Citrate cycle, first carbon oxidation, oxaloacetate => 2-oxoglutarate (M00010)
* Citrate cycle, second carbon oxidation, 2-oxoglutarate => oxaloacetate (M00011)
* Glycolysis, core module involving three-carbon compounds (M00002)
* Glycolysis (Embden-Meyerhof pathway), glucose => pyruvate (M00001)
* Pentose phosphate pathway, non-oxidative phase, fructose-6P => ribose-5P (M00007)
* Glycine cleavage system (M00621)
* Pyruvate oxidation, pyruvate => acetyl-CoA (M00307)
